Glycine, serine, alanine, and threonine metabolism in Lactobacillus curvatus JCM 1096 DSM 20019
Subsystem of AGORA2 Lactobacillus curvatus JCM 1096 DSM 20019, a genome-scale metabolic model of Lactobacillus curvatus JCM 1096 DSM 20019, version 2.01. It holds 5 reactions and 4 genes.
Reactions are grouped by the subsystem they have in other AGORA2 strains.

reaction | equation | compartment | EC | gene rule | PMID
GCCb: glycine cleavage complex | S-Aminomethyldihydrolipoylprotein + 5,6,7,8-Tetrahydrofolate -> Dihydrolipolprotein + 5,10-Methylenetetrahydrofolate + Ammonium | cytoplasm | 2.1.2.10 | unknown gene and FC08_RS00660 | -
GCCc: glycine-cleavage complex | Dihydrolipolprotein + Nicotinamide adenine dinucleotide -> proton + Lipoylprotein + Nicotinamide adenine dinucleotide - reduced | cytoplasm | 1.8.1.4 | (FC08_RS00660 and unknown genes and FC08_RS00660 and unknown gene) | -
GHMT2r: Glycine Hydroxymethyltransferase, Reversible | L-serine + 5,6,7,8-Tetrahydrofolate <-> Glycine + Water + 5,10-Methylenetetrahydrofolate | cytoplasm | 2.1.2.1 | FC08_RS00580 | -
PGCDr: 3-Phospho-D-glycerateNAD+ 2-oxidoreductase | 3-Phospho-D-glycerate + Nicotinamide adenine dinucleotide <-> 3-phosphonatooxypyruvate(3-) + proton + Nicotinamide adenine dinucleotide - reduced | cytoplasm | 1.1.1.95 | FC08_RS09135 | -
THRD_L: L-Threonine Deaminase | L-threonine -> 2-Oxobutanoate + Ammonium | cytoplasm | 4.3.1.19 | FC08_RS06235 | -